AGORA2 Bacteroides clarus YIT 12056: Nucleotide salvage pathway
Organism: Bacteroides clarus YIT 12056
4 reactions and 3 genes.

1. Adenine Phosphoribosyltransferase (ADPT), EC 2.4.2.7, 2.4.2.8
   Adenine + 5-Phospho-alpha-D-ribose 1-diphosphate -> AMP + Diphosphate  (cytosol)
   Genes: g.3280.peg.119
   Rhea 16612; KEGG R00190; MetaNetX MNXR95482

2. Guanine Phosphoribosyltransferase (GUAPRT), EC 2.4.2.22, 2.4.2.7, 2.4.2.8
   Guanine + 5-Phospho-alpha-D-ribose 1-diphosphate -> GMP + Diphosphate  (cytosol)
   Genes: g.3280.peg.1310
   Rhea 25427; KEGG R01229; MetaNetX MNXR100409

3. Hypoxanthine Phosphoribosyltransferase (Hypoxanthine) (HXPRT), EC 2.4.2.8
   Hypoxanthine + 5-Phospho-alpha-D-ribose 1-diphosphate -> IMP + Diphosphate  (cytosol)
   Genes: g.3280.peg.1310
   Rhea 17976; KEGG R01132; MetaNetX MNXR100752

4. uracil phosphoribosyltransferase (UPPRT), EC 2.4.2.9
   5-Phospho-alpha-D-ribose 1-diphosphate + uracil -> Diphosphate + UMP  (cytosol)
   Genes: g.3280.peg.78 and unknown gene
   KEGG R00966; MetaNetX MNXR105142